One subsystem of output_orthofinder_from_LF82 (PaulineGHG/aucomana), a genome-scale metabolic model of an organism or community that the file does not name: 8 reactions and 10 genes.

1. Fumarate hydratase class II
   (S)-malate ⇌ H2O + fumarate  (cytosol)
   Genes: (UTI89_C4715) or (UTI89_C1799) or (UTI89_C1800)

2. Succinate dehydrogenase hydrophobic membrane anchor
   an electron-transfer quinone + succinate ⇌ an electron-transfer quinol + fumarate  (cytosol)
   Genes: UTI89_C0718

3. Malate dehydrogenase
   (S)-malate + NAD+ ⇌ oxaloacetate + NADH + H+  (cytosol)
   Genes: UTI89_C3667

4. Citrate synthase
   acetyl-CoA + H2O + oxaloacetate → citrate + CoA + H+  (cytosol)
   Genes: UTI89_C0715

5. aconitate hydratase 2
   citrate ⇌ cis-aconitate + H2O  (cytosol)
   Genes: (UTI89_C1547) or (UTI89_C0131)

6. cis-aconitate hydratase
   cis-aconitate + H2O ⇌ D-threo-isocitrate  (cytosol)
   Genes: (UTI89_C1547) or (UTI89_C0131)

7. Isocitrate dehydrogenase [NadP]
   D-threo-isocitrate + NADP+ ⇌ 2-oxoglutarate + CO2 + NADPH  (cytosol)
   Genes: UTI89_C1266

8. Succinyl-CoA ligase [adP-forming] subunit alpha
   succinate + CoA + ATP ⇌ succinyl-CoA + ADP + phosphate  (cytosol)
   Genes: UTI89_C0724

Subsystem: TCA cycle V (2-oxoglutarate synthase)